AGORA 1.03 Yersinia pseudotuberculosis YPIII: Vitamin B2 metabolism
Organism: Yersinia pseudotuberculosis YPIII
16 reactions and 16 genes.

1. 3,4-Dihydroxy-2-butanone-4-phosphate synthase (DB4PS), EC 4.1.99.12
   D-ribulose 5-phosphate(2-) => 3,4-dihydroxy-2-butanone 4-phosphate + Formate + proton  (cytosol)
   Genes: 502800.3.peg.638

2. riboflavin synthase (RBFSa), EC 2.5.1.78, 2.5.1.9
   4-(1-D-Ribitylamino)-5-aminouracil + 3,4-dihydroxy-2-butanone 4-phosphate => 6,7-Dimethyl-8-(1-D-ribityl)lumazine + 2 Water + hydrogenphosphate  (cytosol)
   Genes: 502800.3.peg.3212

3. riboflavin synthase (RBFSb), EC 2.5.1.9
   2 6,7-Dimethyl-8-(1-D-ribityl)lumazine => 4-(1-D-Ribitylamino)-5-aminouracil + Riboflavin  (cytosol)
   Genes: 502800.3.peg.1834

4. flavin reductase (NAD) (FLVRx), EC 1.5.1.36, 1.5.1.41
   proton + Nicotinamide adenine dinucleotide - reduced + Riboflavin => Nicotinamide adenine dinucleotide + Reduced riboflavin  (cytosol)
   Genes: g.1842.peg.2678

5. Riboflavin Kinase (RBFK), EC 2.7.1.26
   ATP + Riboflavin => ADP + FMN + proton  (cytosol)
   Genes: 502800.3.peg.3542

6. FMN Adenylyltransferase (FMNAT), EC 2.7.7.2
   ATP + FMN + proton => Flavin adenine dinucleotide oxidized + Diphosphate  (cytosol)
   Genes: 502800.3.peg.3542

7. FMN reductase (FMNRx), EC 1.5.1.-, 1.5.1.36, 1.5.1.39
   FMN + proton + Nicotinamide adenine dinucleotide - reduced => Reduced FMN + Nicotinamide adenine dinucleotide  (cytosol)
   Genes: g.1842.peg.3151 or g.1842.peg.3365

8. Ferroxidase (FERO), EC 1.16.3.1
   4 Fe2+ + 4 proton + O2 => 4 Fe3+ + 2 Water  (cytosol)
   Genes: g.1842.peg.470

9. GTP cyclohydrolase II (GTPCII)
   GTP + 3 Water => 2,5-Diamino-6-hydroxy-4-(5-phosphoribosylamino)-pyrimidine + Formate + 2 proton + Diphosphate  (cytosol)
   Genes: g.1842.peg.1108

10. diaminohydroxyphosphoribosylaminopyrimidine deaminase (DHPPDA)
   2,5-Diamino-6-hydroxy-4-(5-phosphoribosylamino)-pyrimidine + Water + proton => 5-Amino-6-(5-phosphoribosylamino)uracil + Ammonium  (cytosol)
   Genes: g.1842.peg.2088 and g.1842.peg.2088

11. 5-amino-6-(5-phosphoribosylamino)uracil reductase (APRAUR), EC 1.1.1.193
   5-Amino-6-(5-phosphoribosylamino)uracil + proton + Nicotinamide adenine dinucleotide phosphate - reduced => 5-Amino-6-(5-phosphoribitylamino)uracil + Nicotinamide adenine dinucleotide phosphate  (cytosol)
   Genes: 502800.3.peg.3213

12. pyrimidine phosphatase (PMDPHT), EC 3.1.3.-, 3.1.3.104
   5-Amino-6-(5-phosphoribitylamino)uracil + Water => 4-(1-D-Ribitylamino)-5-aminouracil + hydrogenphosphate  (cytosol)
   Genes: unknown gene

13. GTP cyclohydrolase II (25drapp) (GTPCII2), EC 3.5.4.25
   GTP + 3 Water => 2,5-Diamino-6-(ribosylamino)-4-(3H)-pyrimidinone 5-phosphate + Formate + 2 proton + Diphosphate  (cytosol)
   Genes: 502800.3.peg.2002

14. diaminohydroxyphosphoribosylaminopryrimidine deaminase (25drapp) (DHPPDA2), EC 3.5.4.26
   2,5-Diamino-6-(ribosylamino)-4-(3H)-pyrimidinone 5-phosphate + Water + proton => 5-Amino-6-(5-phosphoribosylamino)uracil + Ammonium  (cytosol)
   Genes: 502800.3.peg.3213

15. GTP diphosphokinase (GTPDPK), EC 2.7.6.5
   ATP + GTP => AMP + Guanosine 3-diphosphate 5-triphosphate + proton  (cytosol)
   Genes: g.1842.peg.3956 or g.1842.peg.3746

16. 5-Nucleotidase (dTMP) (NTD5_a), EC 3.1.3.35, 3.1.3.5, 3.1.3.89
   Water + NMN => hydrogenphosphate + N-Ribosylnicotinamide  (cytosol)
   Genes: g.1842.peg.2354 or g.1842.peg.2254